428_or_mb1_mdr_rdr_dp_mb2_lib_bz_fix (JorgeAEP/JorgeEspejel_MasterThesis): Amino Acid Metabolism
Organism: an organism or community that the file does not name
14 reactions and 5 genes.
The model file names no subsystems; reactions are grouped by the subsystem or pathway that their identifiers have in BiGG, VMH, KEGG or MetaCyc, so a group may be only a fragment of its pathway.

1. Acetolactate synthase (ACLS_b), EC 2.2.1.6
   (S)-2-Acetolactate + Thiamine diphosphate <-> Pyruvate + Hydroxy ethyl Thiamin diphosphate  (cytosol)
   Genes: IHNGAE_04064

2. O3-Acetyl-L-serine acetate-lyase (adding hydrogen sulfide) (ACSERHS)
   O-Acetyl-L-serine + Reduced thioredoxin + Thiosulfate -> Acetate + L-Cysteine + Sulfite + Oxidized thioredoxin + H+  (cytosol)
   Genes: IHNGAE_01294

3. Aminopeptidase (AMPEP1)
   Gly asn L + H2O <-> L-Asparagine + Glycine  (cytosol)
   Genes: IHNGAE_00054

4. Aminopeptidase (AMPEP10)
   Gly asp L + H2O <-> L-Aspartate + Glycine  (cytosol)
   Genes: IHNGAE_00054

5. Aminopeptidase (AMPEP13)
   Ala L asp L + H2O <-> L-Alanine + L-Aspartate  (cytosol)
   Genes: IHNGAE_00054

6. Aminopeptidase (AMPEP14)
   H+ + H2O + Met L ala L C8H16N2O3S <-> L-Alanine + L-Methionine  (cytosol)
   Genes: IHNGAE_00054

7. Aminopeptidase (AMPEP5)
   Ala L glu L + H2O <-> L-Alanine + L-Glutamate  (cytosol)
   Genes: IHNGAE_00054

8. Aminopeptidase (AMPEP8)
   Gly glu L + H2O <-> L-Glutamate + Glycine  (cytosol)
   Genes: IHNGAE_00054

9. Ornithine transacetylase (ORNTAC), EC 2.3.1.35
   N2-Acetyl-L-ornithine + L-Glutamate <-> N-Acetyl-L-glutamate + Ornithine  (cytosol)
   Genes: IHNGAE_01532

10. Aminopeptidase (AMPEP11)
   H2O + Gly pro L C7H12N2O3 -> Glycine + H+ + L-Proline  (cytosol)
   Genes: IHNGAE_00054

11. Aminopeptidase (AMPEP15)
   H2O + Proline-histidine-glutamine tripeptide -> L-Glutamate + L-Histidine + L-Proline  (cytosol)
   Genes: IHNGAE_00054

12. Aminopeptidase (AMPEP18)
   H2O + Serine-glutamine-glycine tripeptide -> L-Glutamate + Glycine + L-Serine  (cytosol)
   Genes: IHNGAE_00054

13. Phospho-threonine phosphatase (PTHRP)
   H2O + L-Threonine O-3-phosphate <-> Phosphate + L-Threonine  (cytosol)

14. PUTA3, EC 1.2.1.88, 1.5.1.12
   L-Glutamate 5-semialdehyde + H2O + NAD+ -> L-Glutamate + 2 H+ + NADH  (cytosol)
   Genes: IHNGAE_02518